blankName (saracardoso/Metabolic_Models): Fatty acid elongation (odd-chain)
Organism: Homo sapiens
12 reactions and 15 genes.

1. MAR02259, EC 2.3.1.199
   H+ + heptadecanoyl-CoA + malonyl-CoA => 3-oxononadecanoyl-CoA + CO2 + CoA  (cytosol)
   Genes: ELOVL5 or ELOVL1 or ELOVL4 or ELOVL3 or ELOVL7 or ELOVL6 or ELOVL2
   Evidence: PMID 10479480

2. MAR02260, EC 1.1.1.330
   3-oxononadecanoyl-CoA + H+ + NADPH => 3-hydroxynonadecanoyl-CoA + NADP+  (cytosol)
   Genes: HSD17B12
   Evidence: PMID 10479480

3. MAR02261, EC 4.2.1.134
   3-hydroxynonadecanoyl-CoA => (2E)-nonadecenoyl-CoA + H2O  (cytosol)
   Genes: HACD3 or HIGD2A or HACD1 or HACD4 or HACD2
   Evidence: PMID 10479480

4. MAR02262, EC 1.3.1.93
   (2E)-nonadecenoyl-CoA + H+ + NADPH => NADP+ + nonadecanoyl-CoA  (cytosol)
   Genes: TECR or TECRL
   Evidence: PMID 10479480

5. MAR02263, EC 2.3.1.199
   H+ + malonyl-CoA + nonadecanoyl-CoA => 3-oxoheneicosanoyl-CoA + CO2 + CoA  (cytosol)
   Genes: ELOVL5 or ELOVL1 or ELOVL4 or ELOVL3 or ELOVL7 or ELOVL6 or ELOVL2
   Evidence: PMID 10479480

6. MAR02264, EC 1.1.1.330
   3-oxoheneicosanoyl-CoA + H+ + NADPH => 3-hydroxyheneicosanoyl-CoA + NADP+  (cytosol)
   Genes: HSD17B12
   Evidence: PMID 10479480

7. MAR02265, EC 4.2.1.134
   3-hydroxyheneicosanoyl-CoA => (2E)-heneicosenoyl-CoA + H2O  (cytosol)
   Genes: HACD3 or HIGD2A or HACD1 or HACD4 or HACD2
   Evidence: PMID 10479480

8. MAR02266, EC 1.3.1.93
   (2E)-heneicosenoyl-CoA + H+ + NADPH => heneicosanoyl-CoA + NADP+  (cytosol)
   Genes: TECR or TECRL
   Evidence: PMID 10479480

9. MAR02267, EC 2.3.1.199
   H+ + heneicosanoyl-CoA + malonyl-CoA => 3-oxotricosanoyl-CoA + CO2 + CoA  (cytosol)
   Genes: ELOVL5 or ELOVL1 or ELOVL4 or ELOVL3 or ELOVL7 or ELOVL6 or ELOVL2
   Evidence: PMID 10479480

10. MAR02268, EC 1.1.1.330
   3-oxotricosanoyl-CoA + H+ + NADPH => 3-hydroxytricosanoyl-CoA + NADP+  (cytosol)
   Genes: HSD17B12
   Evidence: PMID 10479480

11. MAR02269, EC 4.2.1.134
   3-hydroxytricosanoyl-CoA => (2E)-tricosenoyl-CoA + H2O  (cytosol)
   Genes: HACD3 or HIGD2A or HACD1 or HACD4 or HACD2
   Evidence: PMID 10479480

12. MAR02270, EC 1.3.1.93
   (2E)-tricosenoyl-CoA + H+ + NADPH => NADP+ + tricosanoyl-CoA  (cytosol)
   Genes: TECR
   Evidence: PMID 10479480

Genes: ELOVL5, ELOVL1, ELOVL4, ELOVL3, ELOVL7, ELOVL6, ELOVL2, HSD17B12, HACD3, HIGD2A, HACD1, HACD4, HACD2, TECR, TECRL